One subsystem of Paracoccus_seperateNitrification_completeMedia (Riemer1818/cattlelyst_models_2021), a genome-scale metabolic model of Paracoccus denitrificans: 7 reactions and 6 genes.
The model file names no subsystems; reactions are grouped by the subsystem or pathway that their identifiers have in BiGG, VMH, KEGG or MetaCyc, so a group may be only a fragment of its pathway.

1. rxn04723, EC 1.2.1.-
   H2O + NAD + 3-Methylsalicylaldehyde ⇌ NADH + 2 H+ + 3-Methylsalicylate  (cytosol_0)
   Genes: fig|266.10.peg.2539

2. 2 naphthylmethanol NAD plus oxidoreductase, EC 1.1.1.1
   NAD + (2-Naphthyl)methanol ⇌ NADH + H+ + 2-Naphthaldehyde  (cytosol_0)
   Genes: fig|266.10.peg.158 or fig|266.10.peg.3258 or fig|266.10.peg.5147 or fig|266.10.peg.2967 or fig|266.10.peg.3019

3. rxn04737, EC 1.2.1.-
   H2O + NAD + 2-Naphthaldehyde ⇌ NADH + 2 H+ + 2-Naphthoic acid  (cytosol_0)
   Genes: fig|266.10.peg.2539

4. salicylaldehyde:NAD+ oxidoreductase, EC 1.2.1.-, 1.2.1.65
   H2O + NAD + Salicylaldehyde ⇌ NADH + 2 H+ + SALC  (cytosol_0)
   Genes: fig|266.10.peg.2539

5. 1 hydroxymethylnaphthalene NAD plus oxidoreductase, EC 1.1.1.1
   NAD + 1-Naphthalenemethanol ⇌ NADH + H+ + 1-Naphthaldehyde  (cytosol_0)
   Genes: fig|266.10.peg.2967 or fig|266.10.peg.3019 or fig|266.10.peg.158 or fig|266.10.peg.3258 or fig|266.10.peg.5147

6. rxn04727, EC 1.2.1.-
   H2O + NAD + 1-Naphthaldehyde ⇌ NADH + 2 H+ + 1-Naphthoic acid  (cytosol_0)
   Genes: fig|266.10.peg.2539

7. rxn04744, EC 1.2.1.-
   H2O + NAD + 4-Hydroxymethylsalicylaldehyde ⇌ NADH + 2 H+ + 4-Hydroxymethylsalicylate  (cytosol_0)
   Genes: fig|266.10.peg.2539

Subsystem: Naphthalene degradation